A KEGG organism pathway
Organism: Cutibacterium acnes TypeIA2 P.acn33 (Prokaryotes > Bacteria > Actinomycetota > Cutibacterium) (part 5 of 6)
Projected from a reference pathway through KEGG orthologs, so not all of it need apply to this organism.

Further reactions
  Guanine <=> GMP. GMP + Diphosphate <=> Guanine + 5-Phospho-alpha-D-ribose 1-diphosphate (R01229, EC 2.4.2.8). Catalysed by hypoxanthine phosphoribosyltransferase: TIA2EST2_01255.
  Xanthosine <=> Xanthine. Xanthosine + H2O <=> Xanthine + D-Ribose (R02143, EC 3.2.2.1). Catalysed by purine nucleosidase: TIA2EST2_10025.
  Xanthine <=> Xanthosine 5'-phosphate. Xanthosine 5'-phosphate + Diphosphate <=> Xanthine + 5-Phospho-alpha-D-ribose 1-diphosphate (R02142, EC 2.4.2.8). Catalysed by hypoxanthine phosphoribosyltransferase: TIA2EST2_01255.
  Xanthosine 5'-phosphate <=> Xanthosine. Xanthosine 5'-phosphate + H2O <=> Xanthosine + Orthophosphate (R02719, EC 3.1.3.5). Catalysed by 5'-nucleotidase: TIA2EST2_10130; 5'-nucleotidase: TIA2EST2_09515.
  Xanthosine <=> Xanthine. Xanthosine + Orthophosphate <=> Xanthine + alpha-D-Ribose 1-phosphate (R02297, EC 2.4.2.1). Catalysed by purine-nucleoside phosphorylase: TIA2EST2_08380.
  dGTP <=> dGMP. dGTP + H2O <=> dGMP + Diphosphate (R01855, EC 3.6.1.-). Catalysed by XTP/dITP diphosphohydrolase: TIA2EST2_08130.
  dGTP <=> Deoxyguanosine. dGTP + H2O <=> Deoxyguanosine + Triphosphate (R01856, EC 3.1.5.1). Catalysed by dGTPase: TIA2EST2_04670.
  Deoxyguanosine <=> dGMP. dGMP + H2O <=> Deoxyguanosine + Orthophosphate (R01968, EC 3.1.3.5). Catalysed by 5'-nucleotidase: TIA2EST2_10130; 5'-nucleotidase: TIA2EST2_09515.
  Deoxyguanosine <=> Guanine. Deoxyguanosine + Orthophosphate <=> Guanine + 2-Deoxy-D-ribose 1-phosphate (R01969, EC 2.4.2.1). Catalysed by purine-nucleoside phosphorylase: TIA2EST2_08380.
  GTP <=> dGTP. GTP + Formate <=> dGTP + CO2 + H2O (R11633, EC 1.1.98.6). Catalysed by ribonucleoside-triphosphate reductase (formate): TIA2EST2_10360.
  Dihydrofolate <=> Folate. Dihydrofolate + NAD+ <=> Folate + NADH + H+ (R02235, EC 1.5.1.3). Catalysed by dihydrofolate reductase: TIA2EST2_08120.
  Folate <=> Tetrahydrofolate. Tetrahydrofolate + 2 NAD+ <=> Folate + 2 NADH + 2 H+ (R00937, EC 1.5.1.3). Catalysed by dihydrofolate reductase: TIA2EST2_08120.
  Tetrahydrofolate <=> 10-Formyltetrahydrofolate. 10-Formyltetrahydrofolate + H2O <=> Formate + Tetrahydrofolate (R00944, EC 3.5.1.10). Catalysed by formyltetrahydrofolate deformylase: TIA2EST2_08465.
  Folinic acid <=> 5,10-Methenyltetrahydrofolate. ATP + Folinic acid + H+ <=> ADP + Orthophosphate + 5,10-Methenyltetrahydrofolate (R02301, EC 6.3.3.2). Catalysed by 5-formyltetrahydrofolate cyclo-ligase: TIA2EST2_02380.
  Tetrahydrofolate <=> 10-Formyltetrahydrofolate. L-Methionyl-tRNA + 10-Formyltetrahydrofolate <=> Tetrahydrofolate + N-Formylmethionyl-tRNA (R03940, EC 2.1.2.9). Catalysed by methionyl-tRNA formyltransferase: TIA2EST2_05855.
  Tetrahydrofolate <=> 5,10-Methenyltetrahydrofolate. 5'-Phosphoribosylglycinamide + 5,10-Methenyltetrahydrofolate + H2O <=> 5'-Phosphoribosyl-N-formylglycinamide + Tetrahydrofolate (R04326, EC 2.1.2.2). Catalysed by phosphoribosylglycinamide formyltransferase 1: purN.
  Folate <=> Tetrahydrofolate. Tetrahydrofolate + 2 NADP+ <=> Folate + 2 NADPH + 2 H+ (R00940, EC 1.5.1.3). Catalysed by dihydrofolate reductase: TIA2EST2_08120.
  Dihydrofolate <=> Folate. Dihydrofolate + NADP+ <=> Folate + NADPH + H+ (R02236, EC 1.5.1.3). Catalysed by dihydrofolate reductase: TIA2EST2_08120.
  Adenylyl sulfate <=> P1,P4-Bis(5'-adenosyl)tetraphosphate. Adenylyl sulfate + ATP <=> Sulfate + P1,P4-Bis(5'-adenosyl)tetraphosphate (R01618, EC 2.7.7.53). Catalysed by ATP adenylyltransferase: TIA2EST2_05260.
  Adenosine <=> Adenine. Adenosine + H2O <=> Adenine + D-Ribose (R01245, EC 3.2.2.1). Catalysed by purine nucleosidase: TIA2EST2_10025.
  Adenosine <=> Adenine. Adenosine + Orthophosphate <=> Adenine + alpha-D-Ribose 1-phosphate (R01561, EC 2.4.2.1). Catalysed by purine-nucleoside phosphorylase: TIA2EST2_08380; purine-nucleoside/S-methyl-5'-thioadenosine phosphorylase / adenosine deaminase: TIA2EST2_03775.
  AMP <=> Adenine. AMP + Diphosphate <=> Adenine + 5-Phospho-alpha-D-ribose 1-diphosphate (R00190, EC 2.4.2.7). Catalysed by adenine phosphoribosyltransferase: TIA2EST2_05690.
  P1,P4-Bis(5'-adenosyl)tetraphosphate <=> ADP. ADP + ATP <=> Orthophosphate + P1,P4-Bis(5'-adenosyl)tetraphosphate (R00126, EC 2.7.7.53). Catalysed by ATP adenylyltransferase: TIA2EST2_05260.
  dATP <=> dADP. dATP + Pyruvate <=> dADP + Phosphoenolpyruvate (R01138, EC 2.7.1.40). Catalysed by pyruvate kinase: TIA2EST2_03810.
  dADP <=> dAMP. ATP + dAMP <=> ADP + dADP (R01547, EC 2.7.4.3). Catalysed by adenylate kinase: TIA2EST2_08935.
  dAMP <=> Deoxyadenosine. dAMP + H2O <=> Deoxyadenosine + Orthophosphate (R02088, EC 3.1.3.5). Catalysed by 5'-nucleotidase: TIA2EST2_10130; 5'-nucleotidase: TIA2EST2_09515.
  Deoxyadenosine <=> Deoxyinosine. Deoxyadenosine + H2O <=> Deoxyinosine + Ammonia (R02556, EC 3.5.4.4). Catalysed by adenosine deaminase: TIA2EST2_11060.
  Deoxyadenosine <=> Adenine. Deoxyadenosine + Orthophosphate <=> Adenine + 2-Deoxy-D-ribose 1-phosphate (R02557, EC 2.4.2.1). Catalysed by purine-nucleoside phosphorylase: TIA2EST2_08380.
  ATP <=> dATP. ATP + Formate <=> dATP + CO2 + H2O (R11634, EC 1.1.98.6). Catalysed by ribonucleoside-triphosphate reductase (formate): TIA2EST2_10360.
  Dimethyl sulfide <=> Dimethyl sulfoxide. Dimethyl sulfide + Menaquinone + H2O <=> Dimethyl sulfoxide + Menaquinol (R09501, EC 1.8.5.3). Catalysed by anaerobic dimethyl sulfoxide reductase subunit A: TIA2EST2_02500; anaerobic dimethyl sulfoxide reductase subunit B: TIA2EST2_02495.
  Cob(I)yrinate a,c diamide <=> Adenosyl cobyrinate a,c diamide. Cob(I)yrinate a,c diamide + ATP <=> Adenosyl cobyrinate a,c diamide + Triphosphate (R05220, EC 2.5.1.17). Catalysed by cob(I)alamin adenosyltransferase: TIA2EST2_06065; cob(I)alamin adenosyltransferase: TIA2EST2_02075.
  1-(5'-Phosphoribosyl)-5-amino-4-imidazolecarboxamide <=> 5-Amino-4-imidazolecarboxyamide. 1-(5'-Phosphoribosyl)-5-amino-4-imidazolecarboxamide + Diphosphate <=> 5-Amino-4-imidazolecarboxyamide + 5-Phospho-alpha-D-ribose 1-diphosphate (R04378, EC 2.4.2.7). Catalysed by adenine phosphoribosyltransferase: TIA2EST2_05690.
  Inosine <=> Hypoxanthine. Inosine + H2O <=> Hypoxanthine + D-Ribose (R01770, EC 3.2.2.1). Catalysed by purine nucleosidase: TIA2EST2_10025.
  Hypoxanthine <=> Deoxyinosine. Deoxyinosine + Orthophosphate <=> Hypoxanthine + 2-Deoxy-D-ribose 1-phosphate (R02748, EC 2.4.2.1). Catalysed by purine-nucleoside phosphorylase: TIA2EST2_08380.
  IMP <=> Hypoxanthine. IMP + Diphosphate <=> Hypoxanthine + 5-Phospho-alpha-D-ribose 1-diphosphate (R01132, EC 2.4.2.8). Catalysed by hypoxanthine phosphoribosyltransferase: TIA2EST2_01255.
  IMP <=> GMP. IMP + Ammonia + NADP+ <=> GMP + NADPH + H+ (R01134, EC 1.7.1.7). Catalysed by GMP reductase: TIA2EST2_03505.
  Dimethylallyl diphosphate <=> tRNA containing 6-isopentenyladenosine. Dimethylallyl diphosphate + tRNA adenine <=> Diphosphate + tRNA containing 6-isopentenyladenosine (R01122, EC 2.5.1.75). Catalysed by tRNA dimethylallyltransferase: TIA2EST2_04975.
  3-Methyl-2-oxobutanoic acid <=> [Dihydrolipoyllysine-residue (2-methylpropanoyl)transferase] S-(2-methylpropanoyl)dihydrolipoyllysine. 3-Methyl-2-oxobutanoic acid + Enzyme N6-(lipoyl)lysine <=> [Dihydrolipoyllysine-residue (2-methylpropanoyl)transferase] S-(2-methylpropanoyl)dihydrolipoyllysine + CO2 (R01701, EC 1.2.4.4). Catalysed by 2-oxoisovalerate dehydrogenase E1 component subunit alpha: TIA2EST2_10115; 2-oxoisovalerate dehydrogenase E1 component subunit beta: TIA2EST2_10110.
  2-Oxobutanoate <=> 2-(alpha-Hydroxypropyl)thiamine diphosphate. 2-Oxobutanoate + Thiamin diphosphate <=> 2-(alpha-Hydroxypropyl)thiamine diphosphate + CO2 (R10996, EC 1.2.4.4). Catalysed by 2-oxoisovalerate dehydrogenase E1 component subunit alpha: TIA2EST2_10115; 2-oxoisovalerate dehydrogenase E1 component subunit beta: TIA2EST2_10110.
  2-(alpha-Hydroxypropyl)thiamine diphosphate <=> Enzyme N6-(S-propyldihydrolipoyl)lysine. 2-(alpha-Hydroxypropyl)thiamine diphosphate + Enzyme N6-(lipoyl)lysine <=> Enzyme N6-(S-propyldihydrolipoyl)lysine + Thiamin diphosphate (R10997, EC 1.2.4.4). Catalysed by 2-oxoisovalerate dehydrogenase E1 component subunit alpha: TIA2EST2_10115; 2-oxoisovalerate dehydrogenase E1 component subunit beta: TIA2EST2_10110.
  (S)-3-Methyl-2-oxopentanoic acid <=> [Dihydrolipoyllysine-residue (2-methylpropanoyl)transferase] S-(2-methylbutanoyl)dihydrolipoyllysine. (S)-3-Methyl-2-oxopentanoic acid + Enzyme N6-(lipoyl)lysine <=> [Dihydrolipoyllysine-residue (2-methylpropanoyl)transferase] S-(2-methylbutanoyl)dihydrolipoyllysine + CO2 (R04225, EC 1.2.4.4). Catalysed by 2-oxoisovalerate dehydrogenase E1 component subunit alpha: TIA2EST2_10115; 2-oxoisovalerate dehydrogenase E1 component subunit beta: TIA2EST2_10110.
  (S)-2-Methylbutanoyl-CoA <=> [Dihydrolipoyllysine-residue (2-methylpropanoyl)transferase] S-(2-methylbutanoyl)dihydrolipoyllysine. (S)-2-Methylbutanoyl-CoA + Enzyme N6-(dihydrolipoyl)lysine <=> CoA + [Dihydrolipoyllysine-residue (2-methylpropanoyl)transferase] S-(2-methylbutanoyl)dihydrolipoyllysine (R03174, EC 2.3.1.168). Catalysed by 2-oxoisovalerate dehydrogenase E2 component (dihydrolipoyl transacylase): TIA2EST2_10105.
  D-Fructose 1-phosphate <=> Glycerone phosphate. D-Fructose 1-phosphate <=> Glycerone phosphate + D-Glyceraldehyde (R02568, EC 4.1.2.13). Catalysed by fructose-bisphosphate aldolase, class I: TIA2EST2_09840; fructose-bisphosphate aldolase, class II: TIA2EST2_09780.
  D-Fructose <=> D-Fructose 1-phosphate. Protein N(pi)-phospho-L-histidine + D-Fructose <=> Protein histidine + D-Fructose 1-phosphate (R03232, EC 2.7.1.202). Catalysed by fructose PTS system EIIA component: TIA2EST2_10855; fructose PTS system EIIBC or EIIC component: TIA2EST2_00715.
  alpha-D-Glucose <=> beta-D-Glucose (R01602, EC 5.1.3.3). Catalysed by aldose 1-epimerase: TIA2EST2_04955.
  beta-D-Glucose <=> beta-D-Glucose 6-phosphate. ATP + beta-D-Glucose <=> ADP + beta-D-Glucose 6-phosphate (R01600, EC 2.7.1.2). Catalysed by glucokinase: TIA2EST2_03580.
  beta-D-Glucose <=> beta-D-Glucose 6-phosphate. Polyphosphate + beta-D-Glucose <=> Polyphosphate + beta-D-Glucose 6-phosphate (R02187, EC 2.7.1.63). Catalysed by polyphosphate glucokinase: TIA2EST2_10290.
  alpha-D-Glucose 6-phosphate <=> alpha-D-Glucose. Protein N(pi)-phospho-L-histidine + D-Glucose <=> Protein histidine + alpha-D-Glucose 6-phosphate (R02738, EC 2.7.1.199). Catalysed by sugar PTS system EIIA component: TIA2EST2_01415, TIA2EST2_03350; glucose PTS system EIICB or EIICBA component: TIA2EST2_01420.
  CTP <=> CMP. CTP + H2O <=> CMP + Diphosphate (R00515, EC 3.6.1.-). Catalysed by nucleoside triphosphate pyrophosphatase: TIA2EST2_08320.
  CMP <=> Cytidine. CMP + H2O <=> Cytidine + Orthophosphate (R00511, EC 3.1.3.5). Catalysed by 5'-nucleotidase: TIA2EST2_10130; 5'-nucleotidase: TIA2EST2_09515.
  Cytidine <=> Uridine. Cytidine + H2O <=> Uridine + Ammonia (R01878, EC 3.5.4.5). Catalysed by cytidine deaminase: TIA2EST2_08420.
  CMP <=> Cytidine. ATP + Cytidine <=> ADP + CMP (R00513, EC 2.7.1.48). Catalysed by uridine kinase: TIA2EST2_08395.
  CMP <=> Cytidine. UTP + Cytidine <=> UDP + CMP (R00516). Catalysed by uridine kinase: TIA2EST2_08395.
  CMP <=> Cytidine. GTP + Cytidine <=> GDP + CMP (R00517, EC 2.7.1.48). Catalysed by uridine kinase: TIA2EST2_08395.
  CMP <=> Cytidine. dATP + Cytidine <=> dADP + CMP (R01548). Catalysed by uridine kinase: TIA2EST2_08395.
  CMP <=> Cytidine. dGTP + Cytidine <=> dGDP + CMP (R02091). Catalysed by uridine kinase: TIA2EST2_08395.
  CMP <=> Cytidine. dCTP + Cytidine <=> dCDP + CMP (R02371). Catalysed by uridine kinase: TIA2EST2_08395.
  CMP <=> Cytidine. dUTP + Cytidine <=> dUDP + CMP (R02372). Catalysed by uridine kinase: TIA2EST2_08395.
  CDP <=> CMP. ATP + CMP <=> ADP + CDP (R00512, EC 2.7.4.25). Catalysed by CMP/dCMP kinase: TIA2EST2_05925.
  dUDP <=> dUMP. ATP + dUMP <=> ADP + dUDP (R02098, EC 2.7.4.9). Catalysed by dTMP kinase: TIA2EST2_01180.
  dUMP <=> dCMP. dCMP + H2O <=> dUMP + Ammonia (R01663, EC 3.5.4.12). Catalysed by dCMP deaminase: TIA2EST2_09495.
  dUTP <=> UTP. UTP + Formate <=> dUTP + CO2 + H2O (R11635, EC 1.1.98.6). Catalysed by ribonucleoside-triphosphate reductase (formate): TIA2EST2_10360.
  CTP <=> dCTP. CTP + Formate <=> dCTP + CO2 + H2O (R11636, EC 1.1.98.6). Catalysed by ribonucleoside-triphosphate reductase (formate): TIA2EST2_10360.
  5-Aminopentanoate <=> D-Proline (R02825, EC 1.4.1.12). Catalysed by 2,4-diaminopentanoate dehydrogenase: TIA2EST2_11080.
  (2R,5S)-2,5-Diaminohexanoate <=> 2-Amino-5-oxohexanoate. (2R,5S)-2,5-Diaminohexanoate + H2O + NAD+ <=> 2-Amino-5-oxohexanoate + Ammonia + NADH + H+ (R04687, EC 1.4.1.12). Catalysed by 2,4-diaminopentanoate dehydrogenase: TIA2EST2_11080.
  (2R,5S)-2,5-Diaminohexanoate <=> 2-Amino-5-oxohexanoate. (2R,5S)-2,5-Diaminohexanoate + H2O + NADP+ <=> 2-Amino-5-oxohexanoate + Ammonia + NADPH + H+ (R04688, EC 1.4.1.12). Catalysed by 2,4-diaminopentanoate dehydrogenase: TIA2EST2_11080.
  L-Serine <=> Dehydroalanine. L-Serine <=> Dehydroalanine + H2O (R00590, EC 4.3.1.17). Catalysed by L-serine dehydratase: TIA2EST2_01875.
  L-Serine <=> 5,10-Methylenetetrahydromethanopterin. L-Serine + 5,6,7,8-Tetrahydromethanopterin <=> 5,10-Methylenetetrahydromethanopterin + Glycine + H2O (R09099, EC 2.1.2.1). Catalysed by glycine hydroxymethyltransferase: TIA2EST2_01775.
  Chitobiose <=> N-Acetyl-D-glucosamine. Chitobiose + H2O <=> 2 N-Acetyl-D-glucosamine (R00022, EC 3.2.1.52). Catalysed by beta-N-acetylhexosaminidase: TIA2EST2_08005, TIA2EST2_10495; hexosaminidase: TIA2EST2_00310, TIA2EST2_08865.
  Uroporphyrinogen I <=> Coproporphyrinogen I. Uroporphyrinogen I <=> Coproporphyrinogen I + 4 CO2 (R04972, EC 4.1.1.37). Catalysed by uroporphyrinogen decarboxylase: TIA2EST2_01465.
  Protoporphyrin <=> Magnesium protoporphyrin. ATP + Protoporphyrin + Magnesium cation + H2O <=> ADP + Orthophosphate + Magnesium protoporphyrin + 2 H+ (R03877, EC 6.6.1.1). Catalysed by magnesium chelatase subunit D: TIA2EST2_00495, TIA2EST2_03905; magnesium chelatase subunit I: TIA2EST2_00490, TIA2EST2_03900.
  Heme <=> Heme O. Heme + H2O + trans,trans-Farnesyl diphosphate <=> Heme O + Diphosphate (R07411, EC 2.5.1.141). Catalysed by heme o synthase: TIA2EST2_07740.
  Heme O <=> Heme A. Heme O + H2O + 2 Acceptor <=> Heme A + 2 Reduced acceptor (R07412, EC 1.17.99.9). Catalysed by heme a synthase: TIA2EST2_03195, TIA2EST2_07730.
  Hydroxyproline <=> L-1-Pyrroline-3-hydroxy-5-carboxylate. Hydroxyproline + NAD+ <=> L-1-Pyrroline-3-hydroxy-5-carboxylate + NADH + H+ (R03291, EC 1.5.1.2). Catalysed by pyrroline-5-carboxylate reductase: TIA2EST2_01530.
  Hydroxyproline <=> L-1-Pyrroline-3-hydroxy-5-carboxylate. Hydroxyproline + NADP+ <=> L-1-Pyrroline-3-hydroxy-5-carboxylate + NADPH + H+ (R03293, EC 1.5.1.2). Catalysed by pyrroline-5-carboxylate reductase: TIA2EST2_01530.
  alpha-D-Ribose 1-phosphate <=> D-Ribose 5-phosphate (R01057, EC 5.4.2.2). Catalysed by phosphoglucomutase: TIA2EST2_05400.
  UMP <=> UTP. UTP + H2O <=> UMP + Diphosphate (R00662, EC 3.6.1.-). Catalysed by nucleoside triphosphate pyrophosphatase: TIA2EST2_08320.
  UMP <=> Uridine. UMP + H2O <=> Uridine + Orthophosphate (R00963, EC 3.1.3.5). Catalysed by 5'-nucleotidase: TIA2EST2_10130; 5'-nucleotidase: TIA2EST2_09515.
  UMP <=> Uracil. UMP + Diphosphate <=> Uracil + 5-Phospho-alpha-D-ribose 1-diphosphate (R00966, EC 2.4.2.9). Catalysed by uracil phosphoribosyltransferase: upp (TIA2EST2_10595); pyrimidine operon attenuation protein / uracil phosphoribosyltransferase: TIA2EST2_04860.
  UMP <=> Uridine. UTP + Uridine <=> UDP + UMP (R00967). Catalysed by uridine kinase: TIA2EST2_08395.
  UMP <=> Uridine. GTP + Uridine <=> GDP + UMP (R00968, EC 2.7.1.48). Catalysed by uridine kinase: TIA2EST2_08395.
  UMP <=> Uridine. ITP + Uridine <=> IDP + UMP (R00970). Catalysed by uridine kinase: TIA2EST2_08395.
  UMP <=> Uridine. dGTP + Uridine <=> dGDP + UMP (R01880). Catalysed by uridine kinase: TIA2EST2_08395.
  UMP <=> Uridine. dTTP + Uridine <=> dTDP + UMP (R02097). Catalysed by uridine kinase: TIA2EST2_08395.
  UMP <=> Uridine. dCTP + Uridine <=> dCDP + UMP (R02327). Catalysed by uridine kinase: TIA2EST2_08395.
  UMP <=> Uridine. dUTP + Uridine <=> dUDP + UMP (R02332). Catalysed by uridine kinase: TIA2EST2_08395.
  Riboflavin <=> FMN. FMN + H2O <=> Riboflavin + Orthophosphate (R00548, EC 3.1.3.102). Catalysed by riboflavin kinase / FMN hydrolase: TIA2EST2_00300.
  Thiamin diphosphate <=> Thiamin monophosphate. Thiamin diphosphate + H2O <=> Thiamin monophosphate + Orthophosphate (R00615, EC 3.6.1.-). Catalysed by ribosome biogenesis GTPase / thiamine phosphate phosphatase: TIA2EST2_06225.
  Thiamin diphosphate <=> Thiamin triphosphate. Thiamin diphosphate + ADP <=> Thiamin triphosphate + AMP (R11319, EC 2.7.4.3). Catalysed by adenylate kinase: TIA2EST2_08935.
  myo-Inositol <=> 2,4,6/3,5-Pentahydroxycyclohexanone. myo-Inositol + NAD+ <=> 2,4,6/3,5-Pentahydroxycyclohexanone + NADH + H+ (R01183, EC 1.1.1.18). Catalysed by myo-inositol 2-dehydrogenase / D-chiro-inositol 1-dehydrogenase: TIA2EST2_02255.
  2,4,6/3,5-Pentahydroxycyclohexanone <=> 3D-3,5/4-Trihydroxycyclohexane-1,2-dione. 2,4,6/3,5-Pentahydroxycyclohexanone <=> 3D-3,5/4-Trihydroxycyclohexane-1,2-dione + H2O (R02782, EC 4.2.1.44). Catalysed by inosose dehydratase: TIA2EST2_02250.
  3D-3,5/4-Trihydroxycyclohexane-1,2-dione <=> 5-Deoxy-D-glucuronate. 3D-3,5/4-Trihydroxycyclohexane-1,2-dione + H2O <=> 5-Deoxy-D-glucuronate (R08603, EC 3.7.1.22). Catalysed by 3D-(3,5/4)-trihydroxycyclohexane-1,2-dione acylhydrolase (decyclizing): TIA2EST2_02190.
  5-Deoxy-D-glucuronate <=> 2-Deoxy-5-keto-D-gluconic acid (R08503, EC 5.3.1.30). Catalysed by 5-deoxy-glucuronate isomerase: TIA2EST2_02185.
  Triacylated phosphatidyl-myo-inositol dimannoside <=> Triacylated phosphatidyl-myo-inositol trimannoside. GDP-D-mannose + Triacylated phosphatidyl-myo-inositol dimannoside <=> GDP + Triacylated phosphatidyl-myo-inositol trimannoside (R11994, EC 2.4.1.-). Catalysed by alpha-1,6-mannosyltransferase: TIA2EST2_08890.
  2-Polyprenyl-6-methoxy-1,4-benzoquinone <=> 2-Polyprenyl-3-methyl-6-methoxy-1,4-benzoquinone. 2-Polyprenyl-6-methoxy-1,4-benzoquinone + S-Adenosyl-L-methionine <=> 2-Polyprenyl-3-methyl-6-methoxy-1,4-benzoquinone + S-Adenosyl-L-homocysteine (R08774). Catalysed by demethylmenaquinone methyltransferase / 2-methoxy-6-polyprenyl-1,4-benzoquinol methylase: ubiE.
  Links Ubiquinol and Ubiquinone. 2 Ubiquinol + Oxygen + 4 H+ <=> 2 Ubiquinone + 2 H2O + 4 H+ (R11325, EC 7.1.1.7). Catalysed by cytochrome bd ubiquinol oxidase subunit I: TIA2EST2_00870; cytochrome bd ubiquinol oxidase subunit II: TIA2EST2_00865.
  meso-2,6-Diaminoheptanedioate <=> UDP-N-acetylmuramoyl-L-alanyl-gamma-D-glutamyl-meso-2,6-diaminopimelate. ATP + UDP-N-acetylmuramoyl-L-alanyl-D-glutamate + meso-2,6-Diaminoheptanedioate <=> ADP + Orthophosphate + UDP-N-acetylmuramoyl-L-alanyl-gamma-D-glutamyl-meso-2,6-diaminopimelate (R02788, EC 6.3.2.13). Catalysed by UDP-N-acetylmuramoyl-L-alanyl-D-glutamate--2,6-diaminopimelate ligase: TIA2EST2_03730.
  UDP-N-acetylmuramoyl-L-alanyl-gamma-D-glutamyl-meso-2,6-diaminopimelate <=> UDP-N-acetylmuramoyl-L-alanyl-D-glutamyl-6-carboxy-L-lysyl-D-alanyl-D-alanine. ATP + UDP-N-acetylmuramoyl-L-alanyl-gamma-D-glutamyl-meso-2,6-diaminopimelate + D-Alanyl-D-alanine <=> ADP + Orthophosphate + UDP-N-acetylmuramoyl-L-alanyl-D-glutamyl-6-carboxy-L-lysyl-D-alanyl-D-alanine (R04617, EC 6.3.2.10). Catalysed by UDP-N-acetylmuramoyl-tripeptide--D-alanyl-D-alanine ligase: TIA2EST2_03735.
  UDP-N-acetylmuramoyl-L-alanyl-D-glutamyl-6-carboxy-L-lysyl-D-alanyl-D-alanine <=> Undecaprenyl-diphospho-N-acetylmuramoyl-L-alanyl-D-glutamyl-meso-2,6-diaminopimeloyl-D-alanyl-D-alanine. UDP-N-acetylmuramoyl-L-alanyl-D-glutamyl-6-carboxy-L-lysyl-D-alanyl-D-alanine + di-trans,poly-cis-Undecaprenyl phosphate <=> UMP + Undecaprenyl-diphospho-N-acetylmuramoyl-L-alanyl-D-glutamyl-meso-2,6-diaminopimeloyl-D-alanyl-D-alanine (R05630, EC 2.7.8.13). Catalysed by phospho-N-acetylmuramoyl-pentapeptide-transferase: mraY (TIA2EST2_03740).
  Undecaprenyl-diphospho-N-acetylmuramoyl-L-alanyl-D-glutamyl-meso-2,6-diaminopimeloyl-D-alanyl-D-alanine <=> Undecaprenyl-diphospho-N-acetylmuramoyl-(N-acetylglucosamine)-L-alanyl-D-glutamyl-meso-2,6-diaminopimeloyl-D-alanyl-D-alanine. Undecaprenyl-diphospho-N-acetylmuramoyl-L-alanyl-D-glutamyl-meso-2,6-diaminopimeloyl-D-alanyl-D-alanine + UDP-N-acetyl-alpha-D-glucosamine <=> Undecaprenyl-diphospho-N-acetylmuramoyl-(N-acetylglucosamine)-L-alanyl-D-glutamyl-meso-2,6-diaminopimeloyl-D-alanyl-D-alanine + UDP (R05032, EC 2.4.1.227). Catalysed by UDP-N-acetylglucosamine--N-acetylmuramyl-(pentapeptide) pyrophosphoryl-undecaprenol N-acetylglucosamine transferase: TIA2EST2_03755.
  Sucrose <=> D-Glucose + D-Fructose. Sucrose + H2O <=> D-Fructose + D-Glucose (R00801, EC 3.2.1.20). Catalysed by alpha-glucosidase: TIA2EST2_07920, TIA2EST2_11355.
  Sucrose <=> D-Fructose. Sucrose + Amylose <=> D-Fructose + Amylose (R01823, EC 2.4.1.4). Catalysed by amylosucrase: TIA2EST2_04395.
  alpha,alpha-Trehalose <=> D-Glucose. alpha,alpha-Trehalose + Orthophosphate <=> D-Glucose + beta-D-Glucose 1-phosphate (R02727, EC 2.4.1.64). Catalysed by alpha,alpha-trehalose phosphorylase: TIA2EST2_05415.
  UDP-glucose <=> alpha,alpha'-Trehalose 6-phosphate. UDP-glucose + alpha-D-Glucose 6-phosphate <=> UDP + alpha,alpha'-Trehalose 6-phosphate (R02737, EC 2.4.1.15). Catalysed by trehalose 6-phosphate synthase: TIA2EST2_04700.
  alpha,alpha'-Trehalose 6-phosphate <=> alpha,alpha-Trehalose. alpha,alpha'-Trehalose 6-phosphate + H2O <=> alpha,alpha-Trehalose + Orthophosphate (R02778, EC 3.1.3.12). Catalysed by trehalose 6-phosphate phosphatase: TIA2EST2_04705.
  3-Hydroxyanthranilate <=> Cinnavalininate. 2 3-Hydroxyanthranilate + 4 Oxygen <=> Cinnavalininate + 2 Superoxide + 2 Hydrogen peroxide + 2 H+ (R02670, EC 1.11.1.6). Catalysed by catalase: TIA2EST2_00475.
  Nicotinate D-ribonucleotide <=> Nicotinate. Nicotinate D-ribonucleotide + Diphosphate + ADP + Orthophosphate <=> Nicotinate + 5-Phospho-alpha-D-ribose 1-diphosphate + ATP + H2O + H+ (R01724, EC 6.3.4.21). Catalysed by nicotinate phosphoribosyltransferase: TIA2EST2_08170.
  Nicotinate <=> Nicotinamide. Nicotinamide + H2O <=> Nicotinate + Ammonia (R01268, EC 3.5.1.19). Catalysed by nicotinamidase/pyrazinamidase: TIA2EST2_04850.
  Nicotinate D-ribonucleotide <=> Deamino-NAD+. Deamino-NAD+ + H2O <=> AMP + Nicotinate D-ribonucleotide (R03004, EC 3.6.1.22). Catalysed by NAD+ diphosphatase: TIA2EST2_06465.
  Nicotinate D-ribonucleotide <=> Nicotinate D-ribonucleoside. Nicotinate D-ribonucleotide + H2O <=> Nicotinate D-ribonucleoside + Orthophosphate (R03346, EC 3.1.3.5). Catalysed by 5'-nucleotidase: TIA2EST2_10130; 5'-nucleotidase: TIA2EST2_09515.
  Nicotinate D-ribonucleoside <=> Nicotinate. Nicotinate D-ribonucleoside + Orthophosphate <=> Nicotinate + alpha-D-Ribose 1-phosphate + H+ (R02295, EC 2.4.2.1). Catalysed by purine-nucleoside phosphorylase: TIA2EST2_08380.
  NAD+ <=> NADP+. ATP + NAD+ <=> ADP + NADP+ (R00104, EC 2.7.1.23). Catalysed by NAD+ kinase: ppnK (TIA2EST2_06865).
  NAD+ <=> Nicotinamide. NAD+ + Histone N6-acetyl-L-lysine + H2O <=> Nicotinamide + Histone-L-lysine + O-Acetyl-ADP-ribose + H+ (R10633, EC 2.3.1.286). Catalysed by NAD-dependent protein deacetylase/lipoamidase: TIA2EST2_10535.
  NAD+ <=> Nicotinamide. NAD+ + Protein N6-acetyl-L-lysine + H2O <=> Nicotinamide + Protein lysine + O-Acetyl-ADP-ribose + H+ (R10634, EC 2.3.1.286). Catalysed by NAD-dependent protein deacetylase/lipoamidase: TIA2EST2_10535.
  NAD+ <=> NADP+. NADPH + NAD+ + H+ <=> NADP+ + NADH + H+ (R13176, EC 7.1.1.1). Catalysed by proton-translocating NAD(P)+ transhydrogenase subunit alpha: pntA (TIA2EST2_03080); proton-translocating NAD(P)+ transhydrogenase subunit beta: TIA2EST2_03085.
  dGDP <=> dGTP. dGTP + Pyruvate <=> dGDP + Phosphoenolpyruvate (R01858, EC 2.7.1.40). Catalysed by pyruvate kinase: TIA2EST2_03810.
  dGDP <=> dGMP. ATP + dGMP <=> ADP + dGDP (R02090, EC 2.7.4.8). Catalysed by guanylate kinase: TIA2EST2_05830.
  dCDP <=> dCMP. ATP + dCMP <=> ADP + dCDP (R01665, EC 2.7.4.25). Catalysed by CMP/dCMP kinase: TIA2EST2_05925.
  Links Enzyme N6-(lipoyl)lysine + 4-Methyl-2-oxopentanoate and [Dihydrolipoyllysine-residue (2-methylpropanoyl)transferase] S-(3-methylbutanoyl)dihydrolipoyllysine. 4-Methyl-2-oxopentanoate + Enzyme N6-(lipoyl)lysine <=> [Dihydrolipoyllysine-residue (2-methylpropanoyl)transferase] S-(3-methylbutanoyl)dihydrolipoyllysine + CO2 (R01702, EC 1.2.4.4). Catalysed by 2-oxoisovalerate dehydrogenase E1 component subunit alpha: TIA2EST2_10115; 2-oxoisovalerate dehydrogenase E1 component subunit beta: TIA2EST2_10110.
  L-Alanine <=> Pyruvate. L-Alanine + NAD+ + H2O <=> Pyruvate + Ammonia + NADH + H+ (R00396, EC 1.4.1.1). Catalysed by alanine dehydrogenase: TIA2EST2_11025, TIA2EST2_11065.
  L-Alanine <=> D-Alanine (R00401, EC 5.1.1.1). Catalysed by alanine racemase: TIA2EST2_11125.
  L-Citrulline <=> L-Arginine. L-Arginine + H2O <=> L-Citrulline + Ammonia (R00552, EC 3.5.3.6). Catalysed by arginine deiminase: TIA2EST2_02845.
  4-Guanidinobutanoate <=> 4-Aminobutanoate. L-Arginine + 4-Aminobutanoate <=> L-Ornithine + 4-Guanidinobutanoate (R01989, EC 2.1.4.1). Catalysed by glycine amidinotransferase: TIA2EST2_03110.
  Indole <=> L-Tryptophan. L-Tryptophan + H2O <=> Indole + Pyruvate + Ammonia (R00673, EC 4.1.99.1). Catalysed by tryptophanase: tnaA (TIA2EST2_05225).
  Indole <=> L-Tryptophan. L-Serine + Indole <=> L-Tryptophan + H2O (R00674, EC 4.2.1.20). Catalysed by tryptophan synthase alpha chain: TIA2EST2_05535; tryptophan synthase beta chain: TIA2EST2_05530.
  Pyridoxamine phosphate <=> Pyridoxamine. ATP + Pyridoxamine <=> ADP + Pyridoxamine phosphate (R02493, EC 2.7.1.35). Catalysed by pyridoxine kinase: TIA2EST2_06005, TIA2EST2_08335.
  O-Phospho-L-serine <=> L-Cysteine. O-Phospho-L-serine + Hydrogen sulfide <=> L-Cysteine + Orthophosphate (R07274, EC 2.5.1.47). Catalysed by cysteine synthase: TIA2EST2_04710.
  Thiamine <=> 5-(2-Hydroxyethyl)-4-methylthiazole + 4-Amino-5-hydroxymethyl-2-methylpyrimidine. Thiamine + H2O <=> 4-Amino-5-hydroxymethyl-2-methylpyrimidine + 5-(2-Hydroxyethyl)-4-methylthiazole + H+ (R02133, EC 3.5.99.2). Catalysed by thiaminase (transcriptional activator TenA): TIA2EST2_07470.
  4-Amino-5-aminomethyl-2-methylpyrimidine <=> 4-Amino-5-hydroxymethyl-2-methylpyrimidine. 4-Amino-5-aminomethyl-2-methylpyrimidine + H2O <=> 4-Amino-5-hydroxymethyl-2-methylpyrimidine + Ammonia (R09993, EC 3.5.99.2). Catalysed by thiaminase (transcriptional activator TenA): TIA2EST2_07470.
  Tryptamine <=> Indole-3-acetaldehyde. Tryptamine + H2O + Oxygen <=> Indole-3-acetaldehyde + Ammonia + Hydrogen peroxide (R02173, EC 1.4.3.4). Catalysed by monoamine oxidase: TIA2EST2_01215.
  Thymine <=> Thymidine. Thymidine + Orthophosphate <=> Thymine + 2-Deoxy-D-ribose 1-phosphate (R01570, EC 2.4.2.4). Catalysed by thymidine phosphorylase: TIA2EST2_06730.
  Thymidine <=> dTMP. ATP + Thymidine <=> ADP + dTMP (R01567, EC 2.7.1.21). Catalysed by thymidine kinase: TIA2EST2_05130.
  dTTP <=> dTMP. dTTP + H2O <=> dTMP + Diphosphate (R11323, EC 3.6.1.-). Catalysed by nucleoside triphosphate pyrophosphatase: TIA2EST2_08320.
  Thymidine <=> dTMP. dTMP + H2O <=> Thymidine + Orthophosphate (R01569, EC 3.1.3.5). Catalysed by 5'-nucleotidase: TIA2EST2_10130; 5'-nucleotidase: TIA2EST2_09515.
  7,8-Diaminononanoate <=> 8-Amino-7-(carboxyamino)nonanoate. 7,8-Diaminononanoate + CO2 <=> 8-Amino-7-(carboxyamino)nonanoate (R12933, EC 6.3.3.3). Catalysed by dethiobiotin synthetase: TIA2EST2_04735.
  Biotin <=> Biotinyl-5'-AMP. ATP + Biotin <=> Diphosphate + Biotinyl-5'-AMP (R01074, EC 6.3.4.15). Catalysed by BirA family transcriptional regulator, biotin operon repressor / biotin---[acetyl-CoA-carboxylase] ligase: TIA2EST2_08300.
  Biotinyl-5'-AMP <=> Holo-[carboxylase]. Biotinyl-5'-AMP + Apo-[carboxylase] <=> AMP + Holo-[carboxylase] (R05145, EC 6.3.4.15). Catalysed by BirA family transcriptional regulator, biotin operon repressor / biotin---[acetyl-CoA-carboxylase] ligase: TIA2EST2_08300.
  ADP-glucose <=> alpha-Maltose 1-phosphate. ADP-glucose + D-Glucose 1-phosphate <=> ADP + alpha-Maltose 1-phosphate (R11530, EC 2.4.1.342). Catalysed by alpha-maltose-1-phosphate synthase: TIA2EST2_03145.
  alpha-Maltose 1-phosphate <=> Amylose. alpha-Maltose 1-phosphate + Amylose(n) <=> Orthophosphate + Amylose(n+2) (R09994, EC 2.4.99.16). Catalysed by starch synthase (maltosyl-transferring): TIA2EST2_05445.

This pathway is Metabolic pathways - Cutibacterium acnes TypeIA2 P.acn33.
KEGG pathway paz01100
